One subsystem of Treponema_bryantii_NK4A124_[TrebryNK4A124_FD] (thh32/MiMiC2), a genome-scale metabolic model of Treponema bryantii NK4A124: 3 reactions and 2 genes.

reaction | equation | compartment | EC | gene rule | PMID
O-acetyl-L-homoserine:methanethiol 3-amino-3-carboxypropyltransferase | MTTL + O-Acetyl-L-homoserine <-> H+ + Acetate + L-Methionine | cytosol | 2.5.1.49 | scaffold00004_261147_259885 or scaffold00008_64523_63450 | -
O-acetyl-L-homoserine:hydrogen sulfide S-(3-amino-3-carboxypropyl)transferase | O-Acetyl-L-homoserine + H2S -> Acetate + Homocysteine | cytosol | 2.5.1.49 | scaffold00004_261147_259885 or scaffold00008_64523_63450 | -
O3-acetyl-L-serine:thiosulfate 2-amino-2-carboxyethyltransferase (reducing, L-cysteine-forming) | O-Acetyl-L-serine + H2S2O3 + trdrd -> H+ + Acetate + L-Cysteine + Sulfite + trdox | cytosol | 2.5.1.49 | scaffold00004_261147_259885 or scaffold00008_64523_63450 | -

Subsystem: L-homocysteine biosynthesis